Vitamin B6 metabolism in Alistipes indistinctus (metagenomic species pangenome msp_0318)
Subsystem of Gut microbiome atlas model msp_0318, a genome-scale metabolic model of Alistipes indistinctus (metagenomic species pangenome msp_0318). It holds 12 reactions.
The model file names no subsystems; reactions are grouped by the subsystem or pathway that their identifiers have in BiGG, VMH, KEGG or MetaCyc, so a group may be only a fragment of its pathway.

- H2O + O2 + Pyridoxamine phosphate → NH3 + Pyridoxal phosphate + H2O2 in the cytosol. Pyridoxamine-5'-phosphate:oxygen oxidoreductase (deaminating) (EC 1.4.3.5), no gene assigned.
- H2O + O2 + PM → NH3 + H2O2 + Pyridoxal in the cytosol. Pyridoxamine:oxygen oxidoreductase (deaminating) (EC 1.4.3.5), no gene assigned.
- NADPH + H+ + Pyridoxal → NADP + Pyridoxol in the cytosol. Pyridoxine:NADP+ 4-oxidoreductase (EC 1.1.1.65), no gene assigned.
- O2 + Pyridoxol → H2O2 + Pyridoxal in the cytosol. Pyridoxine:oxygen oxidoreductase (deaminating) (EC 1.1.3.12, 1.4.3.5), no gene assigned.
- ATP + Pyridoxol → ADP + Pyridoxine phosphate in the cytosol. ATP:pyridoxal 5'-phosphotransferase (EC 2.7.1.35), no gene assigned.
- O2 + Pyridoxine phosphate → Pyridoxal phosphate + H2O2 in the cytosol. Pyridoxine 5-phosphate:oxygen oxidoreductase (deaminating) (EC 1.4.3.5), no gene assigned.
- NAD + 4-Phosphoerythronate ⇌ NADH + H+ + 2-Oxo-3-hydroxy-4-phosphobutanoate in the cytosol. 4-phospho-D-erythronate:NAD+ 2-oxidoreductase (EC 1.1.1.290), no gene assigned.
- 2-Oxoglutarate + 4-(Phosphonooxy)-threonine ⇌ L-Glutamate + 2-Oxo-3-hydroxy-4-phosphobutanoate in the cytosol. O-Phospho-4-hydroxy-L-threonine:2-oxoglutarate aminotransferase (EC 2.6.1.52), no gene assigned.
- H2O + 4-(Phosphonooxy)-threonine → Phosphate + H+ + 4-Hydroxy-L-threonine in the cytosol. O-Phospho-4-hydroxy-L-threonine phospho-lyase (adding water) (EC 4.2.3.1), no gene assigned.
- NAD + 4-(Phosphonooxy)-threonine ⇌ NADH + H+ + 2-Amino-3-oxo-4-phosphonooxybutyrate in the cytosol. NAD-dependent threonine 4-phosphate dehydrogenase (EC 1.1.1.262), no gene assigned.
- H+ + 2-Amino-3-oxo-4-phosphonooxybutyrate → CO2 + 3-Amino-2-oxopropyl phosphate in the cytosol. rxn05116, no gene assigned.
- 1-deoxy-D-xylulose5-phosphate + 3-Amino-2-oxopropyl phosphate → 2 H2O + Phosphate + 2 H+ + Pyridoxine phosphate in the cytosol. pyridoxine 5'-phosphate synthase (EC 2.6.99.2), no gene assigned.